# Degradation of aromatic compounds - Pectobacterium versatile
KEGG pathway pvz01220
Organism: Pectobacterium versatile (Prokaryotes > Bacteria > Enterobacteria > Pectobacterium)
Genes are placed on KEGG's reference pathway by orthology. The organism may not use every step.
Class: Pathway map

Reactions
* 2-Hydroxymuconate <=> gamma-Oxalocrotonate (R03966, EC 5.3.2.6). Catalysed by 4-oxalocrotonate tautomerase: OA04_08460, pptA (OA04_22010).
* 4-Hydroxy-2-oxopentanoate => Pyruvate + Acetaldehyde. Acetaldehyde + Pyruvate <=> 4-Hydroxy-2-oxopentanoate (R00750, EC 4.1.3.39). Catalysed by 4-hydroxy 2-oxovalerate aldolase: nifV (OA04_15080).
* Acetaldehyde => Acetyl-CoA. Acetaldehyde + CoA + NAD+ <=> Acetyl-CoA + NADH + H+ (R00228, EC 1.2.1.10). Catalysed by acetaldehyde dehydrogenase / alcohol dehydrogenase: adhE (OA04_22740).
* 2-Hydroxy-5-methyl-cis,cis-muconate <=> 2-Oxo-5-methyl-cis-muconate (R05389, EC 5.3.2.6). Catalysed by 4-oxalocrotonate tautomerase: OA04_08460, pptA.
* 5-Carboxymethyl-2-hydroxymuconate <=> 5-Carboxy-2-oxohept-3-enedioate (R04379, EC 5.3.3.10). Catalysed by 5-carboxymethyl-2-hydroxymuconate isomerase: OA04_35510.
* 3-Carboxy-cis,cis-muconate => 2-Carboxy-2,5-dihydro-5-oxofuran-2-acetate. 2-Carboxy-2,5-dihydro-5-oxofuran-2-acetate <=> 3-Carboxy-cis,cis-muconate (R03307, EC 5.5.1.2). Catalysed by 3-carboxy-cis,cis-muconate cycloisomerase: pcaB (OA04_27760).
* Phenol => 4-Hydroxybenzoate. 4-Hydroxybenzoate <=> Phenol + CO2 (R01238, EC 4.1.1.61). Catalysed by flavin prenyltransferase: ubiX (OA04_30420).
* 1-Hydroxymethylnaphthalene => 1-Naphthaldehyde. 1-Hydroxymethylnaphthalene + NAD+ <=> 1-Naphthaldehyde + NADH + H+ (R06917, EC 1.1.1.1). Catalysed by S-(hydroxymethyl)glutathione dehydrogenase / alcohol dehydrogenase: adhC (OA04_26110); acetaldehyde dehydrogenase / alcohol dehydrogenase: adhE.
* (2-Naphthyl)methanol => 2-Naphthaldehyde. (2-Naphthyl)methanol + NAD+ <=> 2-Naphthaldehyde + NADH + H+ (R06927, EC 1.1.1.1). Catalysed by S-(hydroxymethyl)glutathione dehydrogenase / alcohol dehydrogenase: adhC; acetaldehyde dehydrogenase / alcohol dehydrogenase: adhE.
